A KEGG organism pathway
Organism: Oceanobacillus zhaokaii (Prokaryotes > Bacteria > Bacilli > Oceanobacillus) (part 2 of 7)
Genes are placed on KEGG's reference pathway by orthology. The organism may not use every step.

Reaction sequence 7:
(10) (S)-3-Methyl-2-oxopentanoic acid <=> L-Isoleucine. L-Isoleucine + 2-Oxoglutarate <=> (S)-3-Methyl-2-oxopentanoic acid + L-Glutamate (R02199, EC 2.6.1.42). Catalysed by branched-chain amino acid aminotransferase: CUC15_14915.

Reaction sequence 8:
(1) alpha-D-Glucose <=> alpha-D-Glucose 6-phosphate. ATP + alpha-D-Glucose <=> ADP + alpha-D-Glucose 6-phosphate (R01786, EC 2.7.1.2). Catalysed by glucokinase: CUC15_11235, CUC15_16605.
(2) alpha-D-Glucose 6-phosphate <=> D-Fructose 6-phosphate. Reaction R13199 (CUC15_01515, CUC15_13310), as in step 9 of reaction sequence 5.
(3) D-Fructose 6-phosphate <=> D-Fructose 1,6-bisphosphate. ATP + D-Fructose 6-phosphate <=> ADP + D-Fructose 1,6-bisphosphate (R00756, EC 2.7.1.11). Catalysed by 6-phosphofructokinase 1: pfkA (CUC15_12385), pfkA (CUC15_16975).
(4) D-Fructose 1,6-bisphosphate <=> Glycerone phosphate + D-Glyceraldehyde 3-phosphate (R01068, EC 4.1.2.13). Catalysed by fructose-bisphosphate aldolase, class II: fba (CUC15_17640).
(5) Glycerone phosphate <=> D-Glyceraldehyde 3-phosphate. D-Glyceraldehyde 3-phosphate <=> Glycerone phosphate (R01015, EC 5.3.1.1). Catalysed by triosephosphate isomerase (TIM): CUC15_13870.
(6) D-Glyceraldehyde 3-phosphate <=> 3-Phospho-D-glyceroyl phosphate. D-Glyceraldehyde 3-phosphate + Orthophosphate + NAD+ <=> 3-Phospho-D-glyceroyl phosphate + NADH + H+ (R01061, EC 1.2.1.12, 1.2.1.59). Catalysed by glyceraldehyde 3-phosphate dehydrogenase (phosphorylating): gap (CUC15_13880); glyceraldehyde-3-phosphate dehydrogenase (NAD(P)+) (phosphorylating): CUC15_12325. Alternatively: D-Glyceraldehyde 3-phosphate + Orthophosphate + NADP+ <=> 3-Phospho-D-glyceroyl phosphate + NADPH + H+ (R01063, EC 1.2.1.59). Catalysed by glyceraldehyde-3-phosphate dehydrogenase (NAD(P)+) (phosphorylating): CUC15_12325.
(7) 3-Phospho-D-glyceroyl phosphate <=> 3-Phospho-D-glycerate. ATP + 3-Phospho-D-glycerate <=> ADP + 3-Phospho-D-glyceroyl phosphate (R01512, EC 2.7.2.3). Catalysed by phosphoglycerate kinase: pgk (CUC15_13875).
(8) 3-Phospho-D-glycerate <=> 2-Phospho-D-glycerate. 2-Phospho-D-glycerate <=> 3-Phospho-D-glycerate (R01518, EC 5.4.2.11, 5.4.2.12). Catalysed by 2,3-bisphosphoglycerate-dependent phosphoglycerate mutase: CUC15_07270, CUC15_10390; 2,3-bisphosphoglycerate-independent phosphoglycerate mutase: CUC15_13865.
(9) 2-Phospho-D-glycerate <=> Phosphoenolpyruvate. 2-Phospho-D-glycerate <=> Phosphoenolpyruvate + H2O (R00658, EC 4.2.1.11). Catalysed by enolase 1/2/3: CUC15_13860.
(10) Phosphoenolpyruvate <=> Pyruvate. ATP + Pyruvate <=> ADP + Phosphoenolpyruvate (R00200, EC 2.7.1.40). Catalysed by pyruvate kinase: pyk (CUC15_12380).

Reaction sequence 9:
(1) 5-Phospho-alpha-D-ribose 1-diphosphate <=> 1-(5-Phospho-D-ribosyl)-ATP. 1-(5-Phospho-D-ribosyl)-ATP + Diphosphate <=> ATP + 5-Phospho-alpha-D-ribose 1-diphosphate (R01071, EC 2.4.2.17). Catalysed by ATP phosphoribosyltransferase: CUC15_02765; ATP phosphoribosyltransferase regulatory subunit: hisZ (CUC15_02770).
(2) 1-(5-Phospho-D-ribosyl)-ATP <=> Phosphoribosyl-AMP. 1-(5-Phospho-D-ribosyl)-ATP + H2O <=> Phosphoribosyl-AMP + Diphosphate (R04035, EC 3.6.1.31). Catalysed by phosphoribosyl-AMP cyclohydrolase / phosphoribosyl-ATP pyrophosphohydrolase: CUC15_02735.
(3) Phosphoribosyl-AMP <=> 5-(5-Phospho-D-ribosylaminoformimino)-1-(5-phosphoribosyl)-imidazole-4-carboxamide. Phosphoribosyl-AMP + H2O <=> 5-(5-Phospho-D-ribosylaminoformimino)-1-(5-phosphoribosyl)-imidazole-4-carboxamide (R04037, EC 3.5.4.19). Catalysed by phosphoribosyl-AMP cyclohydrolase / phosphoribosyl-ATP pyrophosphohydrolase: CUC15_02735.
(4) 5-(5-Phospho-D-ribosylaminoformimino)-1-(5-phosphoribosyl)-imidazole-4-carboxamide <=> N-(5'-Phospho-D-1'-ribulosylformimino)-5-amino-1-(5''-phospho-D-ribosyl)-4-imidazolecarboxamide (R04640, EC 5.3.1.16). Catalysed by phosphoribosylformimino-5-aminoimidazole carboxamide ribotide isomerase: hisA (CUC15_02745).
(5) N-(5'-Phospho-D-1'-ribulosylformimino)-5-amino-1-(5''-phospho-D-ribosyl)-4-imidazolecarboxamide <=> D-erythro-1-(Imidazol-4-yl)glycerol 3-phosphate. N-(5'-Phospho-D-1'-ribulosylformimino)-5-amino-1-(5''-phospho-D-ribosyl)-4-imidazolecarboxamide + L-Glutamine <=> D-erythro-1-(Imidazol-4-yl)glycerol 3-phosphate + 1-(5'-Phosphoribosyl)-5-amino-4-imidazolecarboxamide + L-Glutamate (R04558, EC 4.3.2.10). Catalysed by imidazole glycerol-phosphate synthase subunit HisF: CUC15_02740; imidazole glycerol-phosphate synthase subunit HisH: hisH (CUC15_02750).
(6) D-erythro-1-(Imidazol-4-yl)glycerol 3-phosphate <=> 3-(Imidazol-4-yl)-2-oxopropyl phosphate. D-erythro-1-(Imidazol-4-yl)glycerol 3-phosphate <=> 3-(Imidazol-4-yl)-2-oxopropyl phosphate + H2O (R03457, EC 4.2.1.19). Catalysed by imidazoleglycerol-phosphate dehydratase: CUC15_02755.
(7) 3-(Imidazol-4-yl)-2-oxopropyl phosphate <=> L-Histidinol phosphate. L-Histidinol phosphate + 2-Oxoglutarate <=> 3-(Imidazol-4-yl)-2-oxopropyl phosphate + L-Glutamate (R03243, EC 2.6.1.9). Catalysed by histidinol-phosphate aminotransferase: CUC15_02260.
(8) L-Histidinol phosphate <=> L-Histidinol. L-Histidinol phosphate + H2O <=> L-Histidinol + Orthophosphate (R03013, EC 3.1.3.15). Catalysed by histidinol-phosphatase (PHP family): CUC15_02775, CUC15_16235, CUC15_16980.
(9) L-Histidinol <=> L-Histidinal. L-Histidinol + NAD+ <=> L-Histidinal + NADH + H+ (R03012, EC 1.1.1.23). Catalysed by histidinol dehydrogenase: hisD (CUC15_02760).
(10) L-Histidinal <=> L-Histidine. L-Histidinal + H2O + NAD+ <=> L-Histidine + NADH + H+ (R01163, EC 1.1.1.23). Catalysed by histidinol dehydrogenase: hisD.

Reaction sequence 10:
(1) GTP <=> 2,5-Diamino-6-(5-phospho-D-ribosylamino)pyrimidin-4(3H)-one. GTP + 4 H2O <=> Formate + 2,5-Diamino-6-(5-phospho-D-ribosylamino)pyrimidin-4(3H)-one + 2 Orthophosphate (R00425, EC 3.5.4.25). Catalysed by GTP cyclohydrolase II: CUC15_01850.
(2) 2,5-Diamino-6-(5-phospho-D-ribosylamino)pyrimidin-4(3H)-one <=> 5-Amino-6-(5'-phosphoribosylamino)uracil. 2,5-Diamino-6-(5-phospho-D-ribosylamino)pyrimidin-4(3H)-one + H2O <=> 5-Amino-6-(5'-phosphoribosylamino)uracil + Ammonia (R03459, EC 3.5.4.26). Catalysed by diaminohydroxyphosphoribosylaminopyrimidine deaminase / 5-amino-6-(5-phosphoribosylamino)uracil reductase: ribD (CUC15_01845).
(3) 5-Amino-6-(5'-phosphoribosylamino)uracil <=> 5-Amino-6-(5'-phospho-D-ribitylamino)uracil. 5-Amino-6-(5'-phospho-D-ribitylamino)uracil + NADP+ <=> 5-Amino-6-(5'-phosphoribosylamino)uracil + NADPH + H+ (R03458, EC 1.1.1.193). Catalysed by diaminohydroxyphosphoribosylaminopyrimidine deaminase / 5-amino-6-(5-phosphoribosylamino)uracil reductase: ribD.
(4) 5-Amino-6-(5'-phospho-D-ribitylamino)uracil <=> 5-Amino-6-(1-D-ribitylamino)uracil. 5-Amino-6-(5'-phospho-D-ribitylamino)uracil + H2O <=> 5-Amino-6-(1-D-ribitylamino)uracil + Orthophosphate (R07280, EC 3.1.3.104). Catalysed by 5-amino-6-(5-phospho-D-ribitylamino)uracil phosphatase: CUC15_07460.
(5) New starting compound: D-Ribulose 5-phosphate <=> L-3,4-Dihydroxybutan-2-one 4-phosphate. D-Ribulose 5-phosphate <=> L-3,4-Dihydroxybutan-2-one 4-phosphate + Formate (R07281, EC 4.1.99.12). Catalysed by 3,4-dihydroxy 2-butanone 4-phosphate synthase: ribB (CUC15_05210).
(6) 5-Amino-6-(1-D-ribitylamino)uracil + L-3,4-Dihydroxybutan-2-one 4-phosphate <=> 6,7-Dimethyl-8-(D-ribityl)lumazine. 5-Amino-6-(1-D-ribitylamino)uracil + L-3,4-Dihydroxybutan-2-one 4-phosphate <=> 6,7-Dimethyl-8-(D-ribityl)lumazine + 2 H2O + Orthophosphate (R04457, EC 2.5.1.78). Catalysed by 6,7-dimethyl-8-ribityllumazine synthase: CUC15_05215.
(7) 6,7-Dimethyl-8-(D-ribityl)lumazine <=> Riboflavin. 2 6,7-Dimethyl-8-(D-ribityl)lumazine <=> Riboflavin + 5-Amino-6-(1-D-ribitylamino)uracil (R00066, EC 2.5.1.9). Catalysed by riboflavin synthase: CUC15_05205.
(8) Riboflavin <=> FMN. ATP + Riboflavin <=> ADP + FMN (R00549, EC 2.7.1.26). Catalysed by riboflavin kinase / FMN adenylyltransferase: CUC15_09380.
(9) FMN <=> FAD. ATP + FMN <=> Diphosphate + FAD (R00161, EC 2.7.7.2). Catalysed by riboflavin kinase / FMN adenylyltransferase: CUC15_09380.

Reaction sequence 11:
(1) Oxaloacetate <=> Phosphoenolpyruvate. ATP + Oxaloacetate <=> ADP + Phosphoenolpyruvate + CO2 (R00341, EC 4.1.1.49). Catalysed by phosphoenolpyruvate carboxykinase (ATP): pckA (CUC15_13200).
(2) Phosphoenolpyruvate <=> 2-Phospho-D-glycerate. Reaction R00658 (CUC15_13860), as in step 9 of reaction sequence 8.
(3) 2-Phospho-D-glycerate <=> 3-Phospho-D-glycerate. Reaction R01518 (CUC15_07270, CUC15_10390, CUC15_13865), as in step 8 of reaction sequence 8.
(4) 3-Phospho-D-glycerate <=> 3-Phospho-D-glyceroyl phosphate. Reaction R01512 (pgk), as in step 7 of reaction sequence 8.
(5) 3-Phospho-D-glyceroyl phosphate <=> D-Glyceraldehyde 3-phosphate. Reaction R01061 (gap, CUC15_12325), as in step 6 of reaction sequence 8. Alternatively: Reaction R01063 (CUC15_12325), as in step 6 of reaction sequence 8.
(6) D-Glyceraldehyde 3-phosphate <=> Glycerone phosphate. Reaction R01015 (CUC15_13870), as in step 5 of reaction sequence 8.
(7) Glycerone phosphate + D-Glyceraldehyde 3-phosphate <=> D-Fructose 1,6-bisphosphate. Reaction R01068 (fba), as in step 4 of reaction sequence 8.
(8) D-Fructose 1,6-bisphosphate <=> D-Fructose 6-phosphate. D-Fructose 1,6-bisphosphate + H2O <=> D-Fructose 6-phosphate + Orthophosphate (R00762, EC 3.1.3.11). Catalysed by fructose-1,6-bisphosphatase II: glpX (CUC15_01590), glpX (CUC15_17625).

Reaction sequence 12:
(1) L-Glutamyl-tRNA(Glu) <=> (S)-4-Amino-5-oxopentanoate. L-Glutamyl-tRNA(Glu) + NADPH + H+ <=> (S)-4-Amino-5-oxopentanoate + tRNA(Glu) + NADP+ (R04109, EC 1.2.1.70). Catalysed by glutamyl-tRNA reductase: CUC15_12020.
(2) (S)-4-Amino-5-oxopentanoate <=> 5-Aminolevulinate. 5-Aminolevulinate <=> (S)-4-Amino-5-oxopentanoate (R02272, EC 5.4.3.8). Catalysed by glutamate-1-semialdehyde 2,1-aminomutase: CUC15_05490, hemL (CUC15_11995).
(3) 5-Aminolevulinate <=> Porphobilinogen. 2 5-Aminolevulinate <=> Porphobilinogen + 2 H2O (R00036, EC 4.2.1.24). Catalysed by porphobilinogen synthase: CUC15_12000.
(4) Porphobilinogen <=> Hydroxymethylbilane. 4 Porphobilinogen + H2O <=> Hydroxymethylbilane + 4 Ammonia (R00084, EC 2.5.1.61). Catalysed by hydroxymethylbilane synthase: CUC15_12010.
(5) Hydroxymethylbilane <=> Uroporphyrinogen III. Hydroxymethylbilane <=> Uroporphyrinogen III + H2O (R03165, EC 4.2.1.75). Catalysed by uroporphyrinogen-III synthase: CUC15_12005.
(6) Uroporphyrinogen III <=> Coproporphyrinogen III. Uroporphyrinogen III <=> Coproporphyrinogen III + 4 CO2 (R03197, EC 4.1.1.37). Catalysed by uroporphyrinogen decarboxylase: CUC15_07325.
(7) Coproporphyrinogen III <=> Coproporphyrin III. Coproporphyrinogen III + 3 Oxygen <=> Coproporphyrin III + 3 Hydrogen peroxide (R04178, EC 1.3.3.15). Catalysed by protoporphyrinogen/coproporphyrinogen III oxidase: CUC15_07335.
(8) Coproporphyrin III <=> Fe-coproporphyrin III. Fe-coproporphyrin III + 2 H+ <=> Coproporphyrin III + Fe2+ (R11329, EC 4.99.1.9). Catalysed by protoporphyrin/coproporphyrin ferrochelatase: hemH (CUC15_07330).
(9) Fe-coproporphyrin III <=> Heme. Fe-coproporphyrin III + 2 Hydrogen peroxide <=> Heme + 2 CO2 + 4 H2O (R11522, EC 1.3.98.5). Catalysed by hydrogen peroxide-dependent heme synthase: CUC15_17735.

Reaction sequence 13:
(1) ADP <=> dADP. dADP + Thioredoxin disulfide + H2O <=> Thioredoxin + ADP (R02017, EC 1.17.4.1). Catalysed by ribonucleoside-diphosphate reductase alpha chain: CUC15_11145, CUC15_18160; ribonucleoside-diphosphate reductase beta chain: CUC15_18150.
(2) dADP <=> dATP. ATP + dADP <=> ADP + dATP (R01137, EC 2.7.4.6). Catalysed by nucleoside-diphosphate kinase: CUC15_10630.
(3) New starting compound: GDP <=> dGDP. dGDP + Thioredoxin disulfide + H2O <=> GDP + Thioredoxin (R02019, EC 1.17.4.1). Catalysed by ribonucleoside-diphosphate reductase alpha chain: CUC15_11145, CUC15_18160; ribonucleoside-diphosphate reductase beta chain: CUC15_18150.
(4) dGDP <=> dGTP. ATP + dGDP <=> ADP + dGTP (R01857, EC 2.7.4.6). Catalysed by nucleoside-diphosphate kinase: CUC15_10630.
(5) New starting compound: CDP <=> dCDP. dCDP + Thioredoxin disulfide + H2O <=> Thioredoxin + CDP (R02024, EC 1.17.4.1). Catalysed by ribonucleoside-diphosphate reductase alpha chain: CUC15_11145, CUC15_18160; ribonucleoside-diphosphate reductase beta chain: CUC15_18150.
(6) dCDP <=> dCTP. ATP + dCDP <=> ADP + dCTP (R02326, EC 2.7.4.6). Catalysed by nucleoside-diphosphate kinase: CUC15_10630.
(7) New starting compound: UDP <=> dUDP. dUDP + Thioredoxin disulfide + H2O <=> Thioredoxin + UDP (R02018, EC 1.17.4.1). Catalysed by ribonucleoside-diphosphate reductase alpha chain: CUC15_11145, CUC15_18160; ribonucleoside-diphosphate reductase beta chain: CUC15_18150.
(8) dUDP <=> dUTP. ATP + dUDP <=> ADP + dUTP (R02331, EC 2.7.4.6). Catalysed by nucleoside-diphosphate kinase: CUC15_10630.

Reaction sequence 14 (genes listed for only part of it):
(1) Oxaloacetate + Propanoyl-CoA <=> 2-Methylcitrate. 2-Methylcitrate + CoA <=> Propanoyl-CoA + Oxaloacetate + H2O (R00931, EC 2.3.3.5). Catalysed by 2-methylcitrate synthase: CUC15_12365.
(2) 2-Methylcitrate <=> 2-Methyl-trans-aconitate. Reaction R11263. No gene is listed for this step.
(3) 2-Methyl-trans-aconitate <=> (Z)-But-2-ene-1,2,3-tricarboxylate. Reaction R11264. No gene is listed for this step.
- Alternative to steps 2-3: 2-Methylcitrate <=> (Z)-But-2-ene-1,2,3-tricarboxylate. 2-Methylcitrate <=> (Z)-But-2-ene-1,2,3-tricarboxylate + H2O (R04424, EC 4.2.1.79). Catalysed by 2-methylcitrate dehydratase: prpD (CUC15_15400).
(4) (Z)-But-2-ene-1,2,3-tricarboxylate <=> (2S,3R)-3-Hydroxybutane-1,2,3-tricarboxylate. (2S,3R)-3-Hydroxybutane-1,2,3-tricarboxylate <=> (Z)-But-2-ene-1,2,3-tricarboxylate + H2O (R04425, EC 4.2.1.99). Catalysed by aconitate hydratase A / 2-methylisocitrate dehydratase: acnA.
(5) (2S,3R)-3-Hydroxybutane-1,2,3-tricarboxylate <=> Succinate. (2S,3R)-3-Hydroxybutane-1,2,3-tricarboxylate <=> Pyruvate + Succinate (R00409, EC 4.1.3.30). Catalysed by isocitrate/methylisocitrate lyase: CUC15_06460; methylisocitrate lyase: prpB (CUC15_15395).
(6) Succinate <=> Fumarate. Reaction R02164 (CUC15_12110, CUC15_12105, CUC15_12115), as in step 8 of reaction sequence 3.
(7) Fumarate <=> (S)-Malate. Reaction R01082 (fumC), as in step 9 of reaction sequence 3.
(8) (S)-Malate <=> Oxaloacetate. Reaction R00342 (mdh), as in step 10 of reaction sequence 3. Alternatively: Reaction R00361 (CUC15_19150), as in step 10 of reaction sequence 3.

Reaction sequence 15:
(1) L-Aspartate <=> 4-Phospho-L-aspartate. ATP + L-Aspartate <=> ADP + 4-Phospho-L-aspartate (R00480, EC 2.7.2.4). Catalysed by aspartate kinase: CUC15_09425, CUC15_11005.
(2) 4-Phospho-L-aspartate <=> L-Aspartate 4-semialdehyde. L-Aspartate 4-semialdehyde + Orthophosphate + NADP+ <=> 4-Phospho-L-aspartate + NADPH + H+ (R02291, EC 1.2.1.11). Catalysed by aspartate-semialdehyde dehydrogenase: asd (CUC15_09420).
(3) L-Aspartate 4-semialdehyde <=> (2S,4S)-4-Hydroxy-2,3,4,5-tetrahydrodipicolinate. L-Aspartate 4-semialdehyde + Pyruvate <=> (2S,4S)-4-Hydroxy-2,3,4,5-tetrahydrodipicolinate + H2O (R10147, EC 4.3.3.7). Catalysed by 4-hydroxy-tetrahydrodipicolinate synthase: CUC15_09430, CUC15_12985.
(4) (2S,4S)-4-Hydroxy-2,3,4,5-tetrahydrodipicolinate <=> 2,3,4,5-Tetrahydrodipicolinate. 2,3,4,5-Tetrahydrodipicolinate + NAD+ + H2O <=> (2S,4S)-4-Hydroxy-2,3,4,5-tetrahydrodipicolinate + NADH + H+ (R04198, EC 1.17.1.8). Catalysed by 4-hydroxy-tetrahydrodipicolinate reductase: CUC15_10540. Alternatively: 2,3,4,5-Tetrahydrodipicolinate + NADP+ + H2O <=> (2S,4S)-4-Hydroxy-2,3,4,5-tetrahydrodipicolinate + NADPH + H+ (R04199, EC 1.17.1.8). Catalysed by 4-hydroxy-tetrahydrodipicolinate reductase: CUC15_10540.
(5) 2,3,4,5-Tetrahydrodipicolinate <=> L-2-Amino-6-oxoheptanedioate. L-2-Amino-6-oxoheptanedioate <=> 2,3,4,5-Tetrahydrodipicolinate + H2O (R04336). Non-enzymatic.
(6) L-2-Amino-6-oxoheptanedioate <=> meso-2,6-Diaminoheptanedioate. meso-2,6-Diaminoheptanedioate + NADP+ + H2O <=> L-2-Amino-6-oxoheptanedioate + Ammonia + NADPH + H+ (R02755, EC 1.4.1.16). Catalysed by diaminopimelate dehydrogenase: CUC15_05150.
(7) meso-2,6-Diaminoheptanedioate <=> L-Lysine. meso-2,6-Diaminoheptanedioate <=> L-Lysine + CO2 (R00451, EC 4.1.1.20). Catalysed by diaminopimelate decarboxylase: lysA (CUC15_10855).

Reaction sequence 16:
(1) Phosphoenolpyruvate + D-Erythrose 4-phosphate <=> 2-Dehydro-3-deoxy-D-arabino-heptonate 7-phosphate. Phosphoenolpyruvate + D-Erythrose 4-phosphate + H2O <=> 2-Dehydro-3-deoxy-D-arabino-heptonate 7-phosphate + Orthophosphate (R01826, EC 2.5.1.54). Catalysed by 3-deoxy-7-phosphoheptulonate synthase / chorismate mutase: CUC15_12695.
(2) 2-Dehydro-3-deoxy-D-arabino-heptonate 7-phosphate <=> 3-Dehydroquinate. 2-Dehydro-3-deoxy-D-arabino-heptonate 7-phosphate <=> 3-Dehydroquinate + Orthophosphate (R03083, EC 4.2.3.4). Catalysed by 3-dehydroquinate synthase: CUC15_10615.
(3) 3-Dehydroquinate <=> 3-Dehydroshikimate. 3-Dehydroquinate <=> 3-Dehydroshikimate + H2O (R03084, EC 4.2.1.10). Catalysed by 3-dehydroquinate dehydratase I: CUC15_01955.
(4) 3-Dehydroshikimate <=> Shikimate. Shikimate + NADP+ <=> 3-Dehydroshikimate + NADPH + H+ (R02413, EC 1.1.1.25). Catalysed by shikimate dehydrogenase: aroE (CUC15_11585).
(5) Shikimate <=> Shikimate 3-phosphate. ATP + Shikimate <=> ADP + Shikimate 3-phosphate (R02412, EC 2.7.1.71). Catalysed by shikimate kinase: CUC15_14025.
(6) Shikimate 3-phosphate <=> 5-O-(1-Carboxyvinyl)-3-phosphoshikimate. Phosphoenolpyruvate + Shikimate 3-phosphate <=> Orthophosphate + 5-O-(1-Carboxyvinyl)-3-phosphoshikimate (R03460, EC 2.5.1.19). Catalysed by 3-phosphoshikimate 1-carboxyvinyltransferase: aroA (CUC15_10600).
(7) 5-O-(1-Carboxyvinyl)-3-phosphoshikimate <=> Chorismate. 5-O-(1-Carboxyvinyl)-3-phosphoshikimate <=> Chorismate + Orthophosphate (R01714, EC 4.2.3.5). Catalysed by chorismate synthase: CUC15_10620.

Reaction sequence 17:
(1) D-Fructose 6-phosphate <=> D-Glucosamine 6-phosphate. L-Glutamine + D-Fructose 6-phosphate <=> L-Glutamate + D-Glucosamine 6-phosphate (R00768, EC 2.6.1.16). Catalysed by glutamine---fructose-6-phosphate transaminase (isomerizing): glmS (CUC15_01285).
(2) D-Glucosamine 6-phosphate <=> alpha-D-Glucosamine 1-phosphate. alpha-D-Glucosamine 1-phosphate <=> D-Glucosamine 6-phosphate (R02060, EC 5.4.2.10). Catalysed by phosphoglucosamine mutase: CUC15_01235.
(3) alpha-D-Glucosamine 1-phosphate <=> N-Acetyl-alpha-D-glucosamine 1-phosphate. Acetyl-CoA + alpha-D-Glucosamine 1-phosphate <=> CoA + N-Acetyl-alpha-D-glucosamine 1-phosphate (R05332, EC 2.3.1.157). Catalysed by bifunctional UDP-N-acetylglucosamine pyrophosphorylase / glucosamine-1-phosphate N-acetyltransferase: glmU (CUC15_00290).
(4) N-Acetyl-alpha-D-glucosamine 1-phosphate <=> UDP-N-acetyl-alpha-D-glucosamine. UTP + N-Acetyl-alpha-D-glucosamine 1-phosphate <=> Diphosphate + UDP-N-acetyl-alpha-D-glucosamine (R00416, EC 2.7.7.23). Catalysed by bifunctional UDP-N-acetylglucosamine pyrophosphorylase / glucosamine-1-phosphate N-acetyltransferase: glmU.
(5) UDP-N-acetyl-alpha-D-glucosamine <=> UDP-N-acetyl-3-(1-carboxyvinyl)-D-glucosamine. Phosphoenolpyruvate + UDP-N-acetyl-alpha-D-glucosamine <=> UDP-N-acetyl-3-(1-carboxyvinyl)-D-glucosamine + Orthophosphate (R00660, EC 2.5.1.7). Catalysed by UDP-N-acetylglucosamine 1-carboxyvinyltransferase: murA (CUC15_17480), CUC15_17630.
(6) UDP-N-acetyl-3-(1-carboxyvinyl)-D-glucosamine <=> UDP-N-acetylmuramate. UDP-N-acetylmuramate + NAD+ <=> UDP-N-acetyl-3-(1-carboxyvinyl)-D-glucosamine + NADH + H+ (R03191, EC 1.3.1.98). Catalysed by UDP-N-acetylmuramate dehydrogenase: CUC15_02790. Alternatively: UDP-N-acetylmuramate + NADP+ <=> UDP-N-acetyl-3-(1-carboxyvinyl)-D-glucosamine + NADPH + H+ (R03192, EC 1.3.1.98). Catalysed by UDP-N-acetylmuramate dehydrogenase: CUC15_02790.

Reaction sequence 18:
(1) Chorismate <=> Anthranilate. Chorismate + Ammonia <=> Anthranilate + Pyruvate + H2O (R00985, EC 4.1.3.27). Catalysed by anthranilate synthase component I: CUC15_02585; anthranilate synthase component II: CUC15_02580. Alternatively: Chorismate + L-Glutamine <=> Anthranilate + Pyruvate + L-Glutamate (R00986, EC 4.1.3.27). Catalysed by anthranilate synthase component I: CUC15_02585; anthranilate synthase component II: CUC15_02580.
(2) Anthranilate <=> N-(5-Phospho-D-ribosyl)anthranilate. N-(5-Phospho-D-ribosyl)anthranilate + Diphosphate <=> Anthranilate + 5-Phospho-alpha-D-ribose 1-diphosphate (R01073, EC 2.4.2.18). Catalysed by anthranilate phosphoribosyltransferase: trpD (CUC15_02575).
(3) N-(5-Phospho-D-ribosyl)anthranilate <=> 1-(2-Carboxyphenylamino)-1-deoxy-D-ribulose 5-phosphate (R03509, EC 5.3.1.24). Catalysed by phosphoribosylanthranilate isomerase: CUC15_02565.
(4) 1-(2-Carboxyphenylamino)-1-deoxy-D-ribulose 5-phosphate <=> Indoleglycerol phosphate. 1-(2-Carboxyphenylamino)-1-deoxy-D-ribulose 5-phosphate <=> Indoleglycerol phosphate + CO2 + H2O (R03508, EC 4.1.1.48). Catalysed by indole-3-glycerol phosphate synthase: CUC15_02570.
(5) Indoleglycerol phosphate <=> L-Tryptophan. L-Serine + Indoleglycerol phosphate <=> L-Tryptophan + D-Glyceraldehyde 3-phosphate + H2O (R02722, EC 4.2.1.20). Catalysed by tryptophan synthase alpha chain: CUC15_02555; tryptophan synthase beta chain: trpB (CUC15_02560), trpB (CUC15_18735).

Reaction sequence 19:
(1) Acetyl-CoA + Oxaloacetate <=> Citrate. Reaction R00351 (CUC15_15405, CUC15_12365), as in step 1 of reaction sequence 3.
(2) Citrate <=> cis-Aconitate. Reaction R01325 (acnA), as in step 2 of reaction sequence 3.
(3) cis-Aconitate <=> Isocitrate. Reaction R01900 (acnA), as in step 2 of reaction sequence 3.
(4) Isocitrate <=> Glyoxylate. Isocitrate <=> Succinate + Glyoxylate (R00479, EC 4.1.3.1). Catalysed by isocitrate/methylisocitrate lyase: CUC15_06460.
(5) Acetyl-CoA + Glyoxylate <=> (S)-Malate. (S)-Malate + CoA <=> Acetyl-CoA + H2O + Glyoxylate (R00472, EC 2.3.3.9). Catalysed by malate synthase: CUC15_06455.
(6) (S)-Malate <=> Oxaloacetate. Reaction R00342 (mdh), as in step 10 of reaction sequence 3.

Reaction sequence 20:
(1) L-Aspartate <=> 4-Phospho-L-aspartate. Reaction R00480 (CUC15_09425, CUC15_11005), as in step 1 of reaction sequence 15.
(2) 4-Phospho-L-aspartate <=> L-Aspartate 4-semialdehyde. Reaction R02291 (asd), as in step 2 of reaction sequence 15.
(3) L-Aspartate 4-semialdehyde <=> L-Homoserine. L-Homoserine + NAD+ <=> L-Aspartate 4-semialdehyde + NADH + H+ (R01773, EC 1.1.1.3). Catalysed by homoserine dehydrogenase: CUC15_02310. Alternatively: L-Homoserine + NADP+ <=> L-Aspartate 4-semialdehyde + NADPH + H+ (R01775, EC 1.1.1.3). Catalysed by homoserine dehydrogenase: CUC15_02310.
(4) L-Homoserine <=> O-Phospho-L-homoserine. ATP + L-Homoserine <=> ADP + O-Phospho-L-homoserine (R01771, EC 2.7.1.39). Catalysed by homoserine kinase: CUC15_02300.
(5) O-Phospho-L-homoserine <=> L-Threonine. O-Phospho-L-homoserine + H2O <=> L-Threonine + Orthophosphate (R01466, EC 4.2.3.1). Catalysed by threonine synthase: CUC15_02305.

Reaction sequence 21:
(1) L-Methionine <=> S-Adenosyl-L-methionine. Orthophosphate + Diphosphate + S-Adenosyl-L-methionine <=> ATP + L-Methionine + H2O (R00177, EC 2.5.1.6). Catalysed by S-adenosylmethionine synthetase: CUC15_13190.
(2) S-Adenosyl-L-methionine <=> S-Adenosyl-L-homocysteine (R10404, EC 2.1.1.-). Catalysed by putative AdoMet-dependent methyltransferase: CUC15_07015.
(3) S-Adenosyl-L-homocysteine <=> S-Ribosyl-L-homocysteine. S-Adenosyl-L-homocysteine + H2O <=> S-Ribosyl-L-homocysteine + Adenine (R00194, EC 3.2.2.9). Catalysed by adenosylhomocysteine nucleosidase: CUC15_11610.
(4) S-Ribosyl-L-homocysteine <=> L-Homocysteine. S-Ribosyl-L-homocysteine <=> (S)-4,5-Dihydroxypentane-2,3-dione + L-Homocysteine (R01291, EC 4.4.1.21). Catalysed by S-ribosylhomocysteine lyase: CUC15_06020, CUC15_06670.
(5) L-Homocysteine <=> L-Cystathionine. O-Acetyl-L-serine + L-Homocysteine <=> L-Cystathionine + Acetate (R10305, EC 2.5.1.134). Catalysed by cystathionine beta-synthase (O-acetyl-L-serine): CUC15_07020.
(6) L-Cystathionine <=> L-Cysteine. L-Cystathionine + H2O <=> L-Cysteine + Ammonia + 2-Oxobutanoate (R01001, EC 4.4.1.1). Catalysed by cystathionine gamma-lyase / homocysteine desulfhydrase: CUC15_07025.

Reaction sequence 22:
(1) UDP <=> dUDP. Reaction R02018 (CUC15_11145, CUC15_18160, CUC15_18150), as in step 7 of reaction sequence 13.
(2) dUDP <=> dUTP. Reaction R02331 (CUC15_10630), as in step 8 of reaction sequence 13.
(3) dUTP <=> dUMP. dUTP + H2O <=> dUMP + Diphosphate (R02100, EC 3.6.1.23). Catalysed by dUTP diphosphatase: CUC15_12255.
(4) dUMP <=> dTMP. dUMP + 5,10-Methylenetetrahydrofolate <=> Dihydrofolate + dTMP (R02101, EC 2.1.1.45). Catalysed by thymidylate synthase: CUC15_10440.
(5) dTMP <=> dTDP. ATP + dTMP <=> ADP + dTDP (R02094, EC 2.7.4.9). Catalysed by dTMP kinase: CUC15_00185.
(6) dTDP <=> dTTP. ATP + dTDP <=> ADP + dTTP (R02093, EC 2.7.4.6). Catalysed by nucleoside-diphosphate kinase: CUC15_10630.

Reaction sequence 23:
(1) L-Glutamate <=> N-Acetyl-L-glutamate. Acetyl-CoA + L-Glutamate <=> CoA + N-Acetyl-L-glutamate (R00259, EC 2.3.1.1). Catalysed by glutamate N-acetyltransferase / amino-acid N-acetyltransferase: CUC15_06855.
(2) N-Acetyl-L-glutamate <=> N-Acetyl-L-glutamate 5-phosphate. ATP + N-Acetyl-L-glutamate <=> ADP + N-Acetyl-L-glutamate 5-phosphate (R02649, EC 2.7.2.8). Catalysed by acetylglutamate kinase: argB (CUC15_06860).
(3) N-Acetyl-L-glutamate 5-phosphate <=> N-Acetyl-L-glutamate 5-semialdehyde. N-Acetyl-L-glutamate 5-semialdehyde + Orthophosphate + NADP+ <=> N-Acetyl-L-glutamate 5-phosphate + NADPH + H+ (R03443, EC 1.2.1.38). Catalysed by N-acetyl-gamma-glutamyl-phosphate reductase: CUC15_06850.
(4) N-Acetyl-L-glutamate 5-semialdehyde <=> N-Acetylornithine. N-Acetylornithine + 2-Oxoglutarate <=> N-Acetyl-L-glutamate 5-semialdehyde + L-Glutamate (R02283, EC 2.6.1.11). Catalysed by acetylornithine/N-succinyldiaminopimelate aminotransferase: CUC15_06865.
(5) N-Acetylornithine <=> L-Ornithine. N-Acetylornithine + L-Glutamate <=> L-Ornithine + N-Acetyl-L-glutamate (R02282, EC 2.3.1.35). Catalysed by glutamate N-acetyltransferase / amino-acid N-acetyltransferase: CUC15_06855.

Reaction sequence 24:
(1) IMP <=> Xanthosine 5'-phosphate. IMP + NAD+ + H2O <=> Xanthosine 5'-phosphate + NADH + H+ (R01130, EC 1.1.1.205). Catalysed by IMP dehydrogenase: CUC15_00050.
(2) Xanthosine 5'-phosphate <=> GMP. ATP + Xanthosine 5'-phosphate + Ammonia <=> AMP + Diphosphate + GMP (R01230, EC 6.3.5.2). Catalysed by GMP synthase (glutamine-hydrolysing): CUC15_03820. Alternatively: ATP + Xanthosine 5'-phosphate + L-Glutamine + H2O <=> AMP + Diphosphate + GMP + L-Glutamate (R01231, EC 6.3.5.2). Catalysed by GMP synthase (glutamine-hydrolysing): CUC15_03820.
(3) GMP <=> GDP. ATP + GMP <=> ADP + GDP (R00332, EC 2.7.4.8). Catalysed by guanylate kinase: CUC15_08900.
(4) GDP <=> GTP. ATP + GDP <=> ADP + GTP (R00330, EC 2.7.4.6). Catalysed by nucleoside-diphosphate kinase: CUC15_10630.

Reaction sequence 25:
(1) UMP <=> UDP. ATP + UMP <=> ADP + UDP (R00158, EC 2.7.4.22). Catalysed by uridylate kinase: CUC15_09310.
(2) UDP <=> UTP. ATP + UDP <=> ADP + UTP (R00156, EC 2.7.4.6). Catalysed by nucleoside-diphosphate kinase: CUC15_10630.
(3) UTP <=> CTP. ATP + UTP + Ammonia <=> ADP + Orthophosphate + CTP (R00571, EC 6.3.4.2). Catalysed by CTP synthase: CUC15_17650. Alternatively: ATP + UTP + L-Glutamine + H2O <=> ADP + Orthophosphate + CTP + L-Glutamate (R00573, EC 6.3.4.2). Catalysed by CTP synthase: CUC15_17650.
(4) CTP <=> CDP. ATP + CDP <=> ADP + CTP (R00570, EC 2.7.4.6). Catalysed by nucleoside-diphosphate kinase: CUC15_10630.

Reaction sequence 26:
(1) Pantothenate <=> D-4'-Phosphopantothenate. ATP + Pantothenate <=> ADP + D-4'-Phosphopantothenate (R03018, EC 2.7.1.33). Catalysed by type III pantothenate kinase: CUC15_00395; type II pantothenate kinase: CUC15_15505.
(2) D-4'-Phosphopantothenate <=> (R)-4'-Phosphopantothenoyl-L-cysteine. CTP + D-4'-Phosphopantothenate + L-Cysteine <=> CMP + Diphosphate + (R)-4'-Phosphopantothenoyl-L-cysteine (R04231, EC 6.3.2.5). Catalysed by phosphopantothenoylcysteine decarboxylase / phosphopantothenate---cysteine ligase: coaBC (CUC15_08910).
(3) (R)-4'-Phosphopantothenoyl-L-cysteine <=> Pantetheine 4'-phosphate. (R)-4'-Phosphopantothenoyl-L-cysteine <=> Pantetheine 4'-phosphate + CO2 (R03269, EC 4.1.1.36). Catalysed by phosphopantothenoylcysteine decarboxylase / phosphopantothenate---cysteine ligase: coaBC.
(4) Pantetheine 4'-phosphate <=> Dephospho-CoA. ATP + Pantetheine 4'-phosphate <=> Diphosphate + Dephospho-CoA (R03035, EC 2.7.7.3). Catalysed by pantetheine-phosphate adenylyltransferase: CUC15_08645.
(5) Dephospho-CoA <=> CoA. ATP + Dephospho-CoA <=> ADP + CoA (R00130, EC 2.7.1.24). Catalysed by dephospho-CoA kinase: CUC15_12330.

Reaction sequence 27:
(1) Tetrahydrofolate <=> 5,10-Methylenetetrahydrofolate. 5,10-Methylenetetrahydrofolate + Glycine + H2O <=> Tetrahydrofolate + L-Serine (R00945, EC 2.1.2.1). Catalysed by glycine hydroxymethyltransferase: CUC15_17555.
(2) 5,10-Methylenetetrahydrofolate <=> 5,10-Methenyltetrahydrofolate. 5,10-Methylenetetrahydrofolate + NADP+ <=> 5,10-Methenyltetrahydrofolate + NADPH (R01220, EC 1.5.1.5). Catalysed by methylenetetrahydrofolate dehydrogenase (NADP+) / methenyltetrahydrofolate cyclohydrolase: CUC15_11050.
(3) 5,10-Methenyltetrahydrofolate <=> 10-Formyltetrahydrofolate. 5,10-Methenyltetrahydrofolate + H2O <=> 10-Formyltetrahydrofolate + H+ (R01655, EC 3.5.4.9). Catalysed by methylenetetrahydrofolate dehydrogenase (NADP+) / methenyltetrahydrofolate cyclohydrolase: CUC15_11050.

Name of this pathway: Metabolic pathways - Oceanobacillus zhaokaii
KEGG pathway ocn01100
